Calvin-Benson-Bassham cycle in an organism or community that the file does not name
Subsystem of Oxford Tomato Core Model (corihart/Thesis_code), a genome-scale metabolic model of an organism or community that the file does not name. It holds 36 reactions.

reaction | equation | compartment | EC | gene rule | PMID
F16ALDOLASE_RXN_p_00: F16ALDOLASE-RXN:Fructose-bisphosphate aldolase | FRUCTOSE-16-DIPHOSPHATE <=> GAP + DIHYDROXY-ACETONE-PHOSPHATE | p_00 | 4.1.2.13 | - | -
TRIOSEPISOMERIZATION_RXN_p_00: TRIOSEPISOMERIZATION-RXN:Triosephosphate isomerase | GAP <=> DIHYDROXY-ACETONE-PHOSPHATE | p_00 | 5.3.1.1 | - | -
SEDOBISALDOL_RXN_p_00: SEDOBISALDOL-RXN:NIL | DIHYDROXY-ACETONE-PHOSPHATE + ERYTHROSE-4P => D-SEDOHEPTULOSE-1-7-P2 | p_00 | - | - | -
SEDOHEPTULOSE_BISPHOSPHATASE_RXN_p_00: SEDOHEPTULOSE-BISPHOSPHATASE-RXN:Sedoheptulose-bisphosphatase | D-SEDOHEPTULOSE-1-7-P2 + H2O => Pi + D-SEDOHEPTULOSE-7-P | p_00 | 3.1.3.37 | - | -
1TRANSKETO_RXN_p_00: 1TRANSKETO-RXN:Transketolase | GAP + D-SEDOHEPTULOSE-7-P <=> XYLULOSE-5-PHOSPHATE + RIBOSE_5P | p_00 | 2.2.1.1 | - | -
RIB5PISOM_RXN_p_00: RIB5PISOM-RXN:Ribose 5-phosphate epimerase | RIBOSE_5P <=> RIBULOSE-5P | p_00 | 5.3.1.6 | - | -
RIBULP3EPIM_RXN_p_00: RIBULP3EPIM-RXN:ribulose phosphate 3-epimerase | RIBULOSE-5P <=> XYLULOSE-5-PHOSPHATE | p_00 | 5.1.3.1 | - | -
2TRANSKETO_RXN_p_00: 2TRANSKETO-RXN:Transketolase | XYLULOSE-5-PHOSPHATE + ERYTHROSE-4P <=> GAP + FRUCTOSE-6P | p_00 | 2.2.1.1 | - | -
PHOSPHORIBULOKINASE_RXN_p_00: PHOSPHORIBULOKINASE-RXN:Phosphoribulokinase | 0.1 aATP + 0.9 ATP + RIBULOSE-5P => 0.8 ADP + 0.9 H+ + D-RIBULOSE-15-P2 + 0.2 aADP | p_00 | 2.7.1.19 | - | -
RIBULOSE_BISPHOSPHATE_CARBOXYLASE_RXN_p_00: RIBULOSE-BISPHOSPHATE-CARBOXYLASE-RXN:Ribulose-bisphosphate carboxylase | CARBON-DIOXIDE + H2O + D-RIBULOSE-15-P2 => 2 H+ + 2 G3P | p_00 | 4.1.1.39 | - | -
PHOSGLYPHOS_RXN_p_00: PHOSGLYPHOS-RXN:Phosphoglycerate kinase | 0.9 ATP + 0.1 aATP + G3P + 0.1 H+ <=> 0.8 ADP + 0.2 aADP + DPG | p_00 | 2.7.2.3 | - | -
1.2.1.13_RXN_p_00: 1.2.1.13-RXN:Glyceraldehyde-3-phosphate dehydrogenase (NADP+) (phosphorylating) | DPG + NADPH + H+ => GAP + NADP + Pi | p_00 | 1.2.1.13 | - | -
F16ALDOLASE_RXN_c_00: F16ALDOLASE-RXN:Fructose-bisphosphate aldolase | FRUCTOSE-16-DIPHOSPHATE <=> GAP + DIHYDROXY-ACETONE-PHOSPHATE | c_00 | 4.1.2.13 | - | -
TRIOSEPISOMERIZATION_RXN_c_00: TRIOSEPISOMERIZATION-RXN:Triosephosphate isomerase | GAP <=> DIHYDROXY-ACETONE-PHOSPHATE | c_00 | 5.3.1.1 | - | -
RIBULP3EPIM_RXN_c_00: RIBULP3EPIM-RXN:ribulose phosphate 3-epimerase | RIBULOSE-5P <=> XYLULOSE-5-PHOSPHATE | c_00 | 5.1.3.1 | - | -
F16BDEPHOS_RXN_c_00: F16BDEPHOS-RXN:Fructose-bisphosphatase | 0.3 H+ + H2O + FRUCTOSE-16-DIPHOSPHATE => FRUCTOSE-6P + 0.7 Pi + 0.3 aPi | c_00 | 3.1.3.11 | - | -
F16BDEPHOS_RXN_p_00: F16BDEPHOS-RXN:Fructose-bisphosphatase | H2O + FRUCTOSE-16-DIPHOSPHATE => Pi + FRUCTOSE-6P | p_00 | 3.1.3.11 | - | -
PHOSGLYPHOS_RXN_c_00: PHOSGLYPHOS-RXN:Phosphoglycerate kinase | 0.35 aATP + 0.15 H+ + G3P + 0.65 ATP <=> 0.5 ADP + 0.5 aADP + DPG | c_00 | 2.7.2.3 | - | -
F16ALDOLASE_RXN_p_12: F16ALDOLASE-RXN:Fructose-bisphosphate aldolase | FRUCTOSE-16-DIPHOSPHATE <=> GAP + DIHYDROXY-ACETONE-PHOSPHATE | p_12 | 4.1.2.13 | - | -
TRIOSEPISOMERIZATION_RXN_p_12: TRIOSEPISOMERIZATION-RXN:Triosephosphate isomerase | GAP <=> DIHYDROXY-ACETONE-PHOSPHATE | p_12 | 5.3.1.1 | - | -
SEDOBISALDOL_RXN_p_12: SEDOBISALDOL-RXN:NIL | ERYTHROSE-4P + DIHYDROXY-ACETONE-PHOSPHATE => D-SEDOHEPTULOSE-1-7-P2 | p_12 | - | - | -
SEDOHEPTULOSE_BISPHOSPHATASE_RXN_p_12: SEDOHEPTULOSE-BISPHOSPHATASE-RXN:Sedoheptulose-bisphosphatase | D-SEDOHEPTULOSE-1-7-P2 + H2O => Pi + D-SEDOHEPTULOSE-7-P | p_12 | 3.1.3.37 | - | -
1TRANSKETO_RXN_p_12: 1TRANSKETO-RXN:Transketolase | D-SEDOHEPTULOSE-7-P + GAP <=> XYLULOSE-5-PHOSPHATE + RIBOSE_5P | p_12 | 2.2.1.1 | - | -
RIB5PISOM_RXN_p_12: RIB5PISOM-RXN:Ribose 5-phosphate epimerase | RIBOSE_5P <=> RIBULOSE-5P | p_12 | 5.3.1.6 | - | -
RIBULP3EPIM_RXN_p_12: RIBULP3EPIM-RXN:ribulose phosphate 3-epimerase | RIBULOSE-5P <=> XYLULOSE-5-PHOSPHATE | p_12 | 5.1.3.1 | - | -
2TRANSKETO_RXN_p_12: 2TRANSKETO-RXN:Transketolase | XYLULOSE-5-PHOSPHATE + ERYTHROSE-4P <=> GAP + FRUCTOSE-6P | p_12 | 2.2.1.1 | - | -
PHOSPHORIBULOKINASE_RXN_p_12: PHOSPHORIBULOKINASE-RXN:Phosphoribulokinase | 0.1 aATP + 0.9 ATP + RIBULOSE-5P => 0.8 ADP + 0.9 H+ + D-RIBULOSE-15-P2 + 0.2 aADP | p_12 | 2.7.1.19 | - | -
RIBULOSE_BISPHOSPHATE_CARBOXYLASE_RXN_p_12: RIBULOSE-BISPHOSPHATE-CARBOXYLASE-RXN:Ribulose-bisphosphate carboxylase | D-RIBULOSE-15-P2 + CARBON-DIOXIDE + H2O => 2 G3P + 2 H+ | p_12 | 4.1.1.39 | - | - Closed in the default model.
PHOSGLYPHOS_RXN_p_12: PHOSGLYPHOS-RXN:Phosphoglycerate kinase | 0.9 ATP + 0.1 aATP + G3P + 0.1 H+ <=> 0.8 ADP + 0.2 aADP + DPG | p_12 | 2.7.2.3 | - | -
1.2.1.13_RXN_p_12: 1.2.1.13-RXN:Glyceraldehyde-3-phosphate dehydrogenase (NADP+) (phosphorylating) | DPG + NADPH + H+ => GAP + NADP + Pi | p_12 | 1.2.1.13 | - | -
F16ALDOLASE_RXN_c_12: F16ALDOLASE-RXN:Fructose-bisphosphate aldolase | FRUCTOSE-16-DIPHOSPHATE <=> GAP + DIHYDROXY-ACETONE-PHOSPHATE | c_12 | 4.1.2.13 | - | -
TRIOSEPISOMERIZATION_RXN_c_12: TRIOSEPISOMERIZATION-RXN:Triosephosphate isomerase | GAP <=> DIHYDROXY-ACETONE-PHOSPHATE | c_12 | 5.3.1.1 | - | -
RIBULP3EPIM_RXN_c_12: RIBULP3EPIM-RXN:ribulose phosphate 3-epimerase | RIBULOSE-5P <=> XYLULOSE-5-PHOSPHATE | c_12 | 5.1.3.1 | - | -
F16BDEPHOS_RXN_c_12: F16BDEPHOS-RXN:Fructose-bisphosphatase | 0.3 H+ + H2O + FRUCTOSE-16-DIPHOSPHATE => FRUCTOSE-6P + 0.7 Pi + 0.3 aPi | c_12 | 3.1.3.11 | - | -
F16BDEPHOS_RXN_p_12: F16BDEPHOS-RXN:Fructose-bisphosphatase | H2O + FRUCTOSE-16-DIPHOSPHATE => FRUCTOSE-6P + Pi | p_12 | 3.1.3.11 | - | -
PHOSGLYPHOS_RXN_c_12: PHOSGLYPHOS-RXN:Phosphoglycerate kinase | 0.35 aATP + 0.15 H+ + G3P + 0.65 ATP <=> 0.5 ADP + 0.5 aADP + DPG | c_12 | 2.7.2.3 | - | -